iJL208 with inactive CHTNDAe (jclachance/iJL208): Reactions with no subsystem
Organism: an organism or community that the file does not name
8 reactions and 2 genes.

- GTP + H+ + D-Mannose 1-phosphate -> GDP-D-mannose + Phosphate in the cytosol. Mannose-1-phosphate guanylyltransferase (GDP) (EC 2.7.7.22), encoded by Mfl278.
- 0.501149 L-Alanyl-tRNA(Ala) + 0.10969 L-Arginyl-tRNA(Arg) + 0.237151 L-Asparaginyl-tRNA(Asn) + 0.215942 L-Aspartyl-tRNA(Asp) + 0.264309 ATP + 0.100758 CTP + 0.0225456 L-Cysteinyl-tRNA(Cys) + 0.0181164 dATP + 0.00726675 dCTP + 0.00638056 dGTP + 0.018655 dTTP + 0.286069 L-Glutamyl-tRNA(Glu) + 0.524201 Glycyl-tRNA(Gly) + 0.116568 GTP + 0.0462917 L-Histidyl-tRNA(His) + 0.349182 L-Isoleucyl-tRNA(Ile) + 0.33252 L-Leucyl-tRNA(Leu) + 0.373455 L-Lysine-tRNA (Lys) + 0.0884883 L-Methionyl-tRNA (Met) + 0.11983 L-Phenylalanyl-tRNA(Phe) + 0.137718 L-Prolyl-tRNA(Pro) + 0.303266 L-Seryl-tRNA(Ser) + 0.266496 L-Threonyl-tRNA(Thr) + 0.0167442 L-Tryptophanyl-tRNA(Trp) + 0.0821225 L-Tyrosyl-tRNA(Tyr) + 0.211314 UTP + 0.331687 L-Valyl-tRNA(Val) -> 0.692949 Diphosphate + 0.501149 tRNA(Ala) + 0.10969 tRNA(Arg) + 0.237151 tRNA(Asn) + 0.215942 tRNA(Asp) + 0.0225456 tRNA(Cys) + 0.286069 tRNA (Glu) + 0.524201 tRNA(Gly) + 0.0462917 tRNA(His) + 0.349182 tRNA(Ile) + 0.33252 tRNA(Leu) + 0.373455 tRNA(Lys) + 0.0884883 tRNA(Met) + 0.11983 tRNA(Phe) + 0.137718 tRNA(Pro) + 0.303266 tRNA(Ser) + 0.266496 tRNA(Thr) + 0.0167442 tRNA(Trp) + 0.0821225 tRNA(Tyr) + 0.331687 tRNA(Val) in the cytosol. Biomass objective function, no gene assigned. Closed in the default model.
- 0.501149 L-Alanyl-tRNA(Ala) + 0.10969 L-Arginyl-tRNA(Arg) + 0.237151 L-Asparaginyl-tRNA(Asn) + 0.215942 L-Aspartyl-tRNA(Asp) + 5.26431 ATP + 0.022683 Calcium + 0.0256421 Chloride + 0.0154258 Co2+ + 0.100758 CTP + 0.0225456 L-Cysteinyl-tRNA(Cys) + 0.0181164 dATP + 0.00726675 dCTP + 0.00638056 dGTP + 0.018655 dTTP + 0.286069 L-Glutamyl-tRNA(Glu) + 0.524201 Glycyl-tRNA(Gly) + 0.116568 GTP + 5 H2O + 0.0462917 L-Histidyl-tRNA(His) + 0.349182 L-Isoleucyl-tRNA(Ile) + 0.0232514 potassium + 0.33252 L-Leucyl-tRNA(Leu) + 0.373455 L-Lysine-tRNA (Lys) + 0.0884883 L-Methionyl-tRNA (Met) + 0.0374035 magnesium + 0.0165476 Mn2+ + 0.00568403 Molybdate + 0.0395433 Sodium + 0.01 NAD+ + 0.01 NADH + 0.01 NADP+ + 0.01 NADPH + 0.0503974 Ammonium + 0.0154888 Nickel + 0.11983 L-Phenylalanyl-tRNA(Phe) + 0.137718 L-Prolyl-tRNA(Pro) + 0.303266 L-Seryl-tRNA(Ser) + 0.266496 L-Threonyl-tRNA(Thr) + 0.0167442 L-Tryptophanyl-tRNA(Trp) + 0.0821225 L-Tyrosyl-tRNA(Tyr) + 0.211314 UTP + 0.331687 L-Valyl-tRNA(Val) + 0.0138986 Zinc -> 5 ADP + 5 H+ + 5 Phosphate + 0.0504187 Diphosphate + 0.501149 tRNA(Ala) + 0.10969 tRNA(Arg) + 0.237151 tRNA(Asn) + 0.215942 tRNA(Asp) + 0.0225456 tRNA(Cys) + 0.286069 tRNA (Glu) + 0.524201 tRNA(Gly) + 0.0462917 tRNA(His) + 0.349182 tRNA(Ile) + 0.33252 tRNA(Leu) + 0.373455 tRNA(Lys) + 0.0884883 tRNA(Met) + 0.11983 tRNA(Phe) + 0.137718 tRNA(Pro) + 0.303266 tRNA(Ser) + 0.266496 tRNA(Thr) + 0.0167442 tRNA(Trp) + 0.0821225 tRNA(Tyr) + 0.331687 tRNA(Val) in the cytosol. Biomass objective function, no gene assigned.
- D-Glucose 6-phosphate + NADP+ <-> 6-phospho-D-glucono-1,5-lactone + H+ + NADPH in the cytosol. Glucose 6-phosphate dehydrogenase (EC 1.1.1.363, 1.1.1.49), no gene assigned.
- 6-Phospho-D-gluconate + NADP+ <-> CO2 + NADPH + D-Ribulose 5-phosphate in the cytosol. Phosphogluconate dehydrogenase (EC 1.1.1.351, 1.1.1.44), no gene assigned.
- Glyceraldehyde 3-phosphate + Sedoheptulose 7-phosphate <-> D-Erythrose 4-phosphate + D-Fructose 6-phosphate in the cytosol. Transaldolase (EC 2.2.1.2), no gene assigned.
- 2 H+ + 2 NADH + O2 <-> 2 H2O + 2 NAD+ in the cytosol. NADH oxidase H2O forming, encoded by nox.
- 0.00856101 Capsular polysaccharide Mesoplasma florum [extracellular space] + 0.00641475 Adenosine [cytosol] + 0.501149 L-Alanyl-tRNA(Ala) [cytosol] + 0.00429167 S-Adenosyl-L-methionine [cytosol] + 0.10969 L-Arginyl-tRNA(Arg) [cytosol] + 0.237151 L-Asparaginyl-tRNA(Asn) [cytosol] + 0.215942 L-Aspartyl-tRNA(Asp) [cytosol] + 17.4205 ATP [cytosol] + 0.022683 Calcium [cytosol] + 0.0256421 Chloride [cytosol] + 0.0154258 Co2+ [cytosol] + 0.100758 CTP [cytosol] + 0.0225456 L-Cysteinyl-tRNA(Cys) [cytosol] + 0.00704839 Cytidine [cytosol] + 0.0181164 dATP [cytosol] + 0.00726675 dCTP [cytosol] + 0.00638056 dGTP [cytosol] + 0.018655 dTTP [cytosol] + 0.286069 L-Glutamyl-tRNA(Glu) [cytosol] + 0.524201 Glycyl-tRNA(Gly) [cytosol] + 0.116568 GTP [cytosol] + 17.4205 H2O [cytosol] + 0.0462917 L-Histidyl-tRNA(His) [cytosol] + 0.349182 L-Isoleucyl-tRNA(Ile) [cytosol] + 0.0232514 potassium [cytosol] + 0.33252 L-Leucyl-tRNA(Leu) [cytosol] + 0.373455 L-Lysine-tRNA (Lys) [cytosol] + 0.0884883 L-Methionyl-tRNA (Met) [cytosol] + 0.0374035 magnesium [cytosol] + 0.00376415 5,10-Methylenetetrahydrofolate [cytosol] + 0.0165476 Mn2+ [cytosol] + 0.00568403 Molybdate [cytosol] + 0.0395433 Sodium [cytosol] + 0.01 NAD+ [cytosol] + 0.01 NADH [cytosol] + 0.01 NADP+ [cytosol] + 0.01 NADPH [cytosol] + 0.0503974 Ammonium [cytosol] + 0.0154888 Nickel [cytosol] + 0.115802 Phosphatidylcholine [cytosol] + 0.106888 Phosphatidylglycerophosphate [cytosol] + 0.11983 L-Phenylalanyl-tRNA(Phe) [cytosol] + 0.137718 L-Prolyl-tRNA(Pro) [cytosol] + 0.0190123 Putrescine [cytosol] + 0.0534628 Sulfur [cytosol] + 0.303266 L-Seryl-tRNA(Ser) [cytosol] + 0.0115619 Spermidine [cytosol] + 0.266496 L-Threonyl-tRNA(Thr) [cytosol] + 0.0167442 L-Tryptophanyl-tRNA(Trp) [cytosol] + 0.0821225 L-Tyrosyl-tRNA(Tyr) [cytosol] + 0.211314 UTP [cytosol] + 0.331687 L-Valyl-tRNA(Val) [cytosol] + 0.0138986 Zinc [cytosol] -> 17.4205 ADP [cytosol] + 17.4205 H+ [cytosol] + 17.4205 Phosphate [cytosol] + 0.0504187 Diphosphate [cytosol] + 0.501149 tRNA(Ala) [cytosol] + 0.10969 tRNA(Arg) [cytosol] + 0.237151 tRNA(Asn) [cytosol] + 0.215942 tRNA(Asp) [cytosol] + 0.0225456 tRNA(Cys) [cytosol] + 0.286069 tRNA (Glu) [cytosol] + 0.524201 tRNA(Gly) [cytosol] + 0.0462917 tRNA(His) [cytosol] + 0.349182 tRNA(Ile) [cytosol] + 0.33252 tRNA(Leu) [cytosol] + 0.373455 tRNA(Lys) [cytosol] + 0.0884883 tRNA(Met) [cytosol] + 0.11983 tRNA(Phe) [cytosol] + 0.137718 tRNA(Pro) [cytosol] + 0.303266 tRNA(Ser) [cytosol] + 0.266496 tRNA(Thr) [cytosol] + 0.0167442 tRNA(Trp) [cytosol] + 0.0821225 tRNA(Tyr) [cytosol] + 0.331687 tRNA(Val) [cytosol]. Biomass objective function, no gene assigned.